Primary bile acid biosynthesis in Erysipelothrix rhusiopathiae SY1027
Subsystem of Erysipelothrix_rhusiopathiae_SY1027_SEED_model (LuisSoares/MMinte), a genome-scale metabolic model of Erysipelothrix rhusiopathiae SY1027. It holds 4 reactions and 1 gene.
The model file names no subsystems; reactions are grouped by the subsystem or pathway that their identifiers have in BiGG, VMH, KEGG or MetaCyc, so a group may be only a fragment of its pathway.

1. chenodeoxycholoyltaurine amidohydrolase, EC 3.5.1.24, 3.5.1.74
   H2O + Taurochenodeoxycholate <=> Taurine + Chenodiol  (cytosol_0)
   Genes: RefSeq.1313290.3.CP005079.CDS.617500.618798.rev

2. Taurocholate amidohydrolase, EC 3.5.1.24
   H2O + Taurocholate <=> Taurine + Cholate  (cytosol_0)
   Genes: RefSeq.1313290.3.CP005079.CDS.617500.618798.rev

3. Glycocholate amidohydrolase, EC 3.5.1.24
   H2O + Glycocholate <=> Glycine + Cholate  (cytosol_0)
   Genes: RefSeq.1313290.3.CP005079.CDS.617500.618798.rev

4. Glycochenodeoxycholate amidohydrolase, EC 3.5.1.24
   H2O + Glycochenodeoxycholate <=> Glycine + Chenodiol  (cytosol_0)
   Genes: RefSeq.1313290.3.CP005079.CDS.617500.618798.rev